2-amino-3-carboxymuconate semialdehyde degradation to 2-hydroxypentadienoate in an organism or community that the file does not name
Subsystem of LPlantarum (Anna-cell/mimeco), a genome-scale metabolic model of an organism or community that the file does not name. It holds 3 reactions and 1 gene.

1. 2-Amino-3-carboxymuconate semialdehyde carboxy-lyase (rxn03003_c0), EC 4.1.1.45
   2 H+ + 2-Amino-3-carboxymuconate semialdehyde → CO2 + 2-Aminomuconate semialdehyde  (cytosol)
   Genes: WP_013356019.1

2. 2-Aminomuconate semialdehyde:NAD+ 6-oxidoreductase (rxn02744_c0), EC 1.2.1.32
   H2O + NAD + 2-Aminomuconate semialdehyde ⇌ 3 H+ + NADH + o-Aminomuconate  (cytosol)

3. 2-hydroxy-5-methyl-cis,cis-muconic semialdehyde:NAD+ 6-oxidoreductase (rxn03654_c0), EC 1.2.1.32
   H2O + NAD + 2-Hydroxy-5-methyl-cis,cis-muconic semialdehyde ⇌ 2 H+ + NADH + 2-Hydroxy-5-methyl-cis,cis-muconate  (cytosol)